Metabolic pathways - Mycobacterium tuberculosis variant bovis BCG Korea 1168P (part 2 of 8)
KEGG pathway mbk01100
Organism: Mycobacterium tuberculosis variant bovis BCG Korea 1168P (Prokaryotes > Bacteria > Actinomycetota > Mycobacterium)
The steps and any description are KEGG's general ones. This genome's genes are matched to them by orthology.
Only part of this genome's gene assignments is listed here.

Pentose phosphate pathway (Pentose phosphate cycle) (module M00004, complete in this genome):
(1) beta-D-Glucose 6-phosphate <=> D-Glucono-1,5-lactone 6-phosphate. beta-D-Glucose 6-phosphate + NADP+ <=> D-Glucono-1,5-lactone 6-phosphate + NADPH + H+ (R02736, EC 1.1.1.363, 1.1.1.49). Catalysed by glucose-6-phosphate 1-dehydrogenase: K60_012070, K60_015530. Alternatively: beta-D-Glucose 6-phosphate + NAD+ <=> D-Glucono-1,5-lactone 6-phosphate + NADH + H+ (R10907, EC 1.1.1.363). Catalysed by glucose-6-phosphate 1-dehydrogenase: K60_012070, K60_015530.
(2) D-Glucono-1,5-lactone 6-phosphate <=> 6-Phospho-D-gluconate. D-Glucono-1,5-lactone 6-phosphate + H2O <=> 6-Phospho-D-gluconate (R02035, EC 3.1.1.31). Catalysed by 6-phosphogluconolactonase: K60_015510.
(3) 6-Phospho-D-gluconate <=> D-Ribulose 5-phosphate. 6-Phospho-D-gluconate + NADP+ <=> D-Ribulose 5-phosphate + CO2 + NADPH + H+ (R01528, EC 1.1.1.44). Catalysed by 6-phosphogluconate dehydrogenase: K60_012080, K60_019300. Alternatively: 6-Phospho-D-gluconate + NAD+ <=> D-Ribulose 5-phosphate + CO2 + NADH + H+ (R10221, EC 1.1.1.343). Catalysed by 6-phosphogluconate dehydrogenase: K60_012080, K60_019300.
(4) D-Ribulose 5-phosphate <=> D-Xylulose 5-phosphate (R01529, EC 5.1.3.1). Catalysed by ribulose-phosphate 3-epimerase: K60_015110.
(5) From the product of step 3: D-Ribulose 5-phosphate <=> D-Ribose 5-phosphate. D-Ribose 5-phosphate <=> D-Ribulose 5-phosphate (R01056, EC 5.3.1.6). Catalysed by ribose 5-phosphate isomerase B: K60_025600.
(6) D-Ribose 5-phosphate + D-Xylulose 5-phosphate <=> Sedoheptulose 7-phosphate + D-Glyceraldehyde 3-phosphate. Sedoheptulose 7-phosphate + D-Glyceraldehyde 3-phosphate <=> D-Ribose 5-phosphate + D-Xylulose 5-phosphate (R01641, EC 2.2.1.1). Catalysed by transketolase: K60_015550.
(7) Sedoheptulose 7-phosphate + D-Glyceraldehyde 3-phosphate <=> D-Erythrose 4-phosphate + D-Fructose 6-phosphate (R08575, EC 2.2.1.2). Catalysed by transaldolase: K60_015540.
(8) D-Erythrose 4-phosphate + D-Xylulose 5-phosphate <=> D-Fructose 6-phosphate + D-Glyceraldehyde 3-phosphate. D-Fructose 6-phosphate + D-Glyceraldehyde 3-phosphate <=> D-Erythrose 4-phosphate + D-Xylulose 5-phosphate (R01067, EC 2.2.1.1). Catalysed by transketolase: K60_015550.
(9) D-Fructose 6-phosphate <=> alpha-D-Glucose 6-phosphate. alpha-D-Glucose 6-phosphate <=> D-Fructose 6-phosphate (R13199, EC 5.3.1.9). Catalysed by glucose-6-phosphate isomerase: K60_010130.
(10) alpha-D-Glucose 6-phosphate <=> beta-D-Glucose 6-phosphate (R02739, EC 5.3.1.9). Catalysed by glucose-6-phosphate isomerase: K60_010130.

Valine/isoleucine biosynthesis, pyruvate => valine / 2-oxobutanoate => isoleucine (module M00019, complete in this genome):
(1) Pyruvate <=> (S)-2-Acetolactate. (S)-2-Acetolactate + CO2 <=> 2 Pyruvate (R00226, EC 2.2.1.6). Catalysed by acetolactate synthase I/II/III large subunit: K60_031140, K60_036060, K60_036440; acetolactate synthase I/III small subunit: K60_031130.
(2) (S)-2-Acetolactate <=> 3-Hydroxy-3-methyl-2-oxobutanoic acid (R05071, EC 1.1.1.86). Catalysed by ketol-acid reductoisomerase: K60_031120.
(3) 3-Hydroxy-3-methyl-2-oxobutanoic acid => (R)-2,3-Dihydroxy-3-methylbutanoate. (R)-2,3-Dihydroxy-3-methylbutanoate + NADP+ <=> 3-Hydroxy-3-methyl-2-oxobutanoic acid + NADPH + H+ (R04440, EC 1.1.1.86). Catalysed by ketol-acid reductoisomerase: K60_031120.
* Alternative to steps 2-3: (S)-2-Acetolactate => (R)-2,3-Dihydroxy-3-methylbutanoate. (R)-2,3-Dihydroxy-3-methylbutanoate + NADP+ <=> (S)-2-Acetolactate + NADPH + H+ (R04439, EC 1.1.1.86). Catalysed by ketol-acid reductoisomerase: K60_031120.
(4) (R)-2,3-Dihydroxy-3-methylbutanoate <=> 3-Methyl-2-oxobutanoic acid. (R)-2,3-Dihydroxy-3-methylbutanoate <=> 3-Methyl-2-oxobutanoic acid + H2O (R04441, EC 4.2.1.9). Catalysed by dihydroxy-acid dehydratase: K60_002090.
(5) 3-Methyl-2-oxobutanoic acid <=> L-Valine. L-Valine + 2-Oxoglutarate <=> 3-Methyl-2-oxobutanoic acid + L-Glutamate (R01214, EC 2.6.1.42). Catalysed by branched-chain amino acid aminotransferase: K60_022920.
(6) New starting compound: 2-Oxobutanoate <=> (S)-2-Aceto-2-hydroxybutanoate. Pyruvate + 2-Oxobutanoate <=> (S)-2-Aceto-2-hydroxybutanoate + CO2 (R08648, EC 2.2.1.6). Catalysed by acetolactate synthase I/II/III large subunit: K60_031140, K60_036060, K60_036440; acetolactate synthase I/III small subunit: K60_031130.
(7) (S)-2-Aceto-2-hydroxybutanoate <=> (R)-3-Hydroxy-3-methyl-2-oxopentanoate (R05069, EC 1.1.1.86). Catalysed by ketol-acid reductoisomerase: K60_031120.
(8) (R)-3-Hydroxy-3-methyl-2-oxopentanoate => (R)-2,3-Dihydroxy-3-methylpentanoate. (R)-2,3-Dihydroxy-3-methylpentanoate + NADP+ <=> (R)-3-Hydroxy-3-methyl-2-oxopentanoate + NADPH + H+ (R05068, EC 1.1.1.86). Catalysed by ketol-acid reductoisomerase: K60_031120.
(9) (R)-2,3-Dihydroxy-3-methylpentanoate <=> (S)-3-Methyl-2-oxopentanoic acid. (R)-2,3-Dihydroxy-3-methylpentanoate <=> (S)-3-Methyl-2-oxopentanoic acid + H2O (R05070, EC 4.2.1.9). Catalysed by dihydroxy-acid dehydratase: K60_002090.
(10) (S)-3-Methyl-2-oxopentanoic acid <=> L-Isoleucine. L-Isoleucine + 2-Oxoglutarate <=> (S)-3-Methyl-2-oxopentanoic acid + L-Glutamate (R02199, EC 2.6.1.42). Catalysed by branched-chain amino acid aminotransferase: K60_022920.

Glycolysis (Embden-Meyerhof pathway), glucose => pyruvate (module M00001, complete in this genome):
(1) alpha-D-Glucose <=> alpha-D-Glucose 6-phosphate. ATP + alpha-D-Glucose <=> ADP + alpha-D-Glucose 6-phosphate (R01786, EC 2.7.1.2). Catalysed by glucokinase: K60_006920. Alternatively: Polyphosphate + alpha-D-Glucose <=> Polyphosphate + alpha-D-Glucose 6-phosphate (R02189, EC 2.7.1.63). Catalysed by polyphosphate glucokinase: K60_027940.
(2) alpha-D-Glucose 6-phosphate <=> D-Fructose 6-phosphate. Reaction R13199 (K60_010130), as in step 9 of module M00004.
(3) D-Fructose 6-phosphate <=> D-Fructose 1,6-bisphosphate. ATP + D-Fructose 6-phosphate <=> ADP + D-Fructose 1,6-bisphosphate (R00756, EC 2.7.1.11). Catalysed by 6-phosphofructokinase 2: K60_021080; ATP-dependent phosphofructokinase / diphosphate-dependent phosphofructokinase: K60_031210.
(4) D-Fructose 1,6-bisphosphate <=> Glycerone phosphate + D-Glyceraldehyde 3-phosphate (R01068, EC 4.1.2.13). Catalysed by fructose-bisphosphate aldolase, class II: K60_003830.
(5) Glycerone phosphate <=> D-Glyceraldehyde 3-phosphate. D-Glyceraldehyde 3-phosphate <=> Glycerone phosphate (R01015, EC 5.3.1.1). Catalysed by triosephosphate isomerase (TIM): K60_015400.
(6) D-Glyceraldehyde 3-phosphate <=> 3-Phospho-D-glyceroyl phosphate. D-Glyceraldehyde 3-phosphate + Orthophosphate + NAD+ <=> 3-Phospho-D-glyceroyl phosphate + NADH + H+ (R01061, EC 1.2.1.12). Catalysed by glyceraldehyde 3-phosphate dehydrogenase (phosphorylating): K60_015380.
(7) 3-Phospho-D-glyceroyl phosphate <=> 3-Phospho-D-glycerate. ATP + 3-Phospho-D-glycerate <=> ADP + 3-Phospho-D-glyceroyl phosphate (R01512, EC 2.7.2.3). Catalysed by phosphoglycerate kinase: K60_015390.
(8) 3-Phospho-D-glycerate <=> 2-Phospho-D-glycerate. 2-Phospho-D-glycerate <=> 3-Phospho-D-glycerate (R01518, EC 5.4.2.11). Catalysed by 2,3-bisphosphoglycerate-dependent phosphoglycerate mutase: K60_005160.
(9) 2-Phospho-D-glycerate <=> Phosphoenolpyruvate. 2-Phospho-D-glycerate <=> Phosphoenolpyruvate + H2O (R00658, EC 4.2.1.11). Catalysed by enolase 1/2/3: K60_010950.
(10) Phosphoenolpyruvate <=> Pyruvate. ATP + Pyruvate <=> ADP + Phosphoenolpyruvate (R00200, EC 2.7.1.40). Catalysed by pyruvate kinase: K60_017000.

Histidine biosynthesis, PRPP => histidine (module M00026, complete in this genome):
(1) 5-Phospho-alpha-D-ribose 1-diphosphate <=> 1-(5-Phospho-D-ribosyl)-ATP. 1-(5-Phospho-D-ribosyl)-ATP + Diphosphate <=> ATP + 5-Phospho-alpha-D-ribose 1-diphosphate (R01071, EC 2.4.2.17). Catalysed by ATP phosphoribosyltransferase: K60_022010.
(2) 1-(5-Phospho-D-ribosyl)-ATP <=> Phosphoribosyl-AMP. 1-(5-Phospho-D-ribosyl)-ATP + H2O <=> Phosphoribosyl-AMP + Diphosphate (R04035, EC 3.6.1.31). Catalysed by phosphoribosyl-ATP pyrophosphohydrolase: K60_022020.
(3) Phosphoribosyl-AMP <=> 5-(5-Phospho-D-ribosylaminoformimino)-1-(5-phosphoribosyl)-imidazole-4-carboxamide. Phosphoribosyl-AMP + H2O <=> 5-(5-Phospho-D-ribosylaminoformimino)-1-(5-phosphoribosyl)-imidazole-4-carboxamide (R04037, EC 3.5.4.19). Catalysed by phosphoribosyl-AMP cyclohydrolase: K60_016890.
(4) 5-(5-Phospho-D-ribosylaminoformimino)-1-(5-phosphoribosyl)-imidazole-4-carboxamide <=> N-(5'-Phospho-D-1'-ribulosylformimino)-5-amino-1-(5''-phospho-D-ribosyl)-4-imidazolecarboxamide (R04640, EC 5.3.1.16). Catalysed by phosphoribosyl isomerase A: K60_016860.
(5) N-(5'-Phospho-D-1'-ribulosylformimino)-5-amino-1-(5''-phospho-D-ribosyl)-4-imidazolecarboxamide <=> D-erythro-1-(Imidazol-4-yl)glycerol 3-phosphate. N-(5'-Phospho-D-1'-ribulosylformimino)-5-amino-1-(5''-phospho-D-ribosyl)-4-imidazolecarboxamide + L-Glutamine <=> D-erythro-1-(Imidazol-4-yl)glycerol 3-phosphate + 1-(5'-Phosphoribosyl)-5-amino-4-imidazolecarboxamide + L-Glutamate (R04558, EC 4.3.2.10). Catalysed by imidazole glycerol-phosphate synthase subunit HisF: K60_016880; imidazole glycerol-phosphate synthase subunit HisH: K60_016850.
(6) D-erythro-1-(Imidazol-4-yl)glycerol 3-phosphate <=> 3-(Imidazol-4-yl)-2-oxopropyl phosphate. D-erythro-1-(Imidazol-4-yl)glycerol 3-phosphate <=> 3-(Imidazol-4-yl)-2-oxopropyl phosphate + H2O (R03457, EC 4.2.1.19). Catalysed by imidazoleglycerol-phosphate dehydratase: K60_016840.
(7) 3-(Imidazol-4-yl)-2-oxopropyl phosphate <=> L-Histidinol phosphate. L-Histidinol phosphate + 2-Oxoglutarate <=> 3-(Imidazol-4-yl)-2-oxopropyl phosphate + L-Glutamate (R03243, EC 2.6.1.9). Catalysed by histidinol-phosphate aminotransferase: K60_016830, K60_023150, K60_039130.
(8) L-Histidinol phosphate <=> L-Histidinol. L-Histidinol phosphate + H2O <=> L-Histidinol + Orthophosphate (R03013, EC 3.1.3.15). Catalysed by histidinol-phosphatase: K60_032560.
(9) L-Histidinol <=> L-Histidinal. L-Histidinol + NAD+ <=> L-Histidinal + NADH + H+ (R03012, EC 1.1.1.23). Catalysed by histidinol dehydrogenase: K60_016820.
(10) L-Histidinal <=> L-Histidine. L-Histidinal + H2O + NAD+ <=> L-Histidine + NADH + H+ (R01163, EC 1.1.1.23). Catalysed by histidinol dehydrogenase: K60_016820.

Lysine biosynthesis, succinyl-DAP pathway, aspartate => lysine (module M00016, complete in this genome):
(1) L-Aspartate <=> 4-Phospho-L-aspartate. ATP + L-Aspartate <=> ADP + 4-Phospho-L-aspartate (R00480, EC 2.7.2.4). Catalysed by aspartate kinase: K60_038490.
(2) 4-Phospho-L-aspartate <=> L-Aspartate 4-semialdehyde. L-Aspartate 4-semialdehyde + Orthophosphate + NADP+ <=> 4-Phospho-L-aspartate + NADPH + H+ (R02291, EC 1.2.1.11). Catalysed by aspartate-semialdehyde dehydrogenase: K60_038480.
(3) L-Aspartate 4-semialdehyde <=> (2S,4S)-4-Hydroxy-2,3,4,5-tetrahydrodipicolinate. L-Aspartate 4-semialdehyde + Pyruvate <=> (2S,4S)-4-Hydroxy-2,3,4,5-tetrahydrodipicolinate + H2O (R10147, EC 4.3.3.7). Catalysed by 4-hydroxy-tetrahydrodipicolinate synthase: K60_028470.
(4) (2S,4S)-4-Hydroxy-2,3,4,5-tetrahydrodipicolinate <=> 2,3,4,5-Tetrahydrodipicolinate. 2,3,4,5-Tetrahydrodipicolinate + NAD+ + H2O <=> (2S,4S)-4-Hydroxy-2,3,4,5-tetrahydrodipicolinate + NADH + H+ (R04198, EC 1.17.1.8). Catalysed by 4-hydroxy-tetrahydrodipicolinate reductase: K60_028690. Alternatively: 2,3,4,5-Tetrahydrodipicolinate + NADP+ + H2O <=> (2S,4S)-4-Hydroxy-2,3,4,5-tetrahydrodipicolinate + NADPH + H+ (R04199, EC 1.17.1.8). Catalysed by 4-hydroxy-tetrahydrodipicolinate reductase: K60_028690.
(5) 2,3,4,5-Tetrahydrodipicolinate <=> N-Succinyl-2-L-amino-6-oxoheptanedioate. Succinyl-CoA + 2,3,4,5-Tetrahydrodipicolinate + H2O <=> CoA + N-Succinyl-2-L-amino-6-oxoheptanedioate (R04365, EC 2.3.1.117). Catalysed by 2,3,4,5-tetrahydropyridine-2,6-dicarboxylate N-succinyltransferase: K60_012910.
(6) N-Succinyl-2-L-amino-6-oxoheptanedioate <=> N-Succinyl-LL-2,6-diaminoheptanedioate. N-Succinyl-LL-2,6-diaminoheptanedioate + 2-Oxoglutarate <=> N-Succinyl-2-L-amino-6-oxoheptanedioate + L-Glutamate (R04475, EC 2.6.1.17). Catalysed by acetylornithine/N-succinyldiaminopimelate aminotransferase: K60_017400; N-succinyldiaminopimelate aminotransferase: K60_009160.
(7) N-Succinyl-LL-2,6-diaminoheptanedioate <=> LL-2,6-Diaminoheptanedioate. N-Succinyl-LL-2,6-diaminoheptanedioate + H2O <=> Succinate + LL-2,6-Diaminoheptanedioate (R02734, EC 3.5.1.18). Catalysed by succinyl-diaminopimelate desuccinylase: K60_012920.
(8) LL-2,6-Diaminoheptanedioate <=> meso-2,6-Diaminoheptanedioate (R02735, EC 5.1.1.7). Catalysed by diaminopimelate epimerase: K60_028180.
(9) meso-2,6-Diaminoheptanedioate <=> L-Lysine. meso-2,6-Diaminoheptanedioate <=> L-Lysine + CO2 (R00451, EC 4.1.1.20). Catalysed by diaminopimelate decarboxylase: K60_013870.

Methionine biosynthesis, aspartate => homoserine => methionine (module M00017, complete in this genome):
(1) L-Aspartate <=> 4-Phospho-L-aspartate. Reaction R00480 (K60_038490), as in step 1 of module M00016.
(2) 4-Phospho-L-aspartate <=> L-Aspartate 4-semialdehyde. Reaction R02291 (K60_038480), as in step 2 of module M00016.
(3) L-Aspartate 4-semialdehyde <=> L-Homoserine. L-Homoserine + NAD+ <=> L-Aspartate 4-semialdehyde + NADH + H+ (R01773, EC 1.1.1.3). Catalysed by homoserine dehydrogenase: K60_013880. Alternatively: L-Homoserine + NADP+ <=> L-Aspartate 4-semialdehyde + NADPH + H+ (R01775, EC 1.1.1.3). Catalysed by homoserine dehydrogenase: K60_013880.
(4) L-Homoserine <=> O-Succinyl-L-homoserine. Succinyl-CoA + L-Homoserine <=> CoA + O-Succinyl-L-homoserine (R01777, EC 2.3.1.46). Catalysed by homoserine O-acetyltransferase/O-succinyltransferase: K60_034770.
(5) O-Succinyl-L-homoserine <=> L-Cystathionine. O-Succinyl-L-homoserine + L-Cysteine <=> L-Cystathionine + Succinate (R03260, EC 2.5.1.48). Catalysed by cystathionine gamma-synthase: K60_011590.
(6) From the product of step 3: L-Homoserine <=> O-Phospho-L-homoserine. ATP + L-Homoserine <=> ADP + O-Phospho-L-homoserine (R01771, EC 2.7.1.39). Catalysed by homoserine kinase: K60_013910.
(7) O-Phospho-L-homoserine <=> L-Cystathionine. Reaction R13363.
(8) L-Cystathionine <=> L-Homocysteine. L-Cystathionine + H2O <=> L-Homocysteine + Ammonia + Pyruvate (R01286, EC 4.4.1.13). Catalysed by cysteine-S-conjugate beta-lyase: K60_000840, K60_023770.
(9) L-Homocysteine <=> L-Methionine. 5-Methyltetrahydrofolate + L-Homocysteine <=> Tetrahydrofolate + L-Methionine (R00946, EC 2.1.1.13). Catalysed by 5-methyltetrahydrofolate--homocysteine methyltransferase: K60_022040. Alternatively: 5-Methyltetrahydropteroyltri-L-glutamate + L-Homocysteine <=> Tetrahydropteroyltri-L-glutamate + L-Methionine (R04405, EC 2.1.1.14). Catalysed by 5-methyltetrahydropteroyltriglutamate--homocysteine methyltransferase: K60_012190.

Cobalamin biosynthesis, cobyrinate a,c-diamide => cobalamin (module M00122, complete in this genome):
(1) Cob(II)yrinate a,c diamide <=> Adenosyl cobyrinate a,c diamide. 2 ATP + 2 Cob(II)yrinate a,c diamide + [Reduced NADPH---hemoprotein reductase] <=> 2 Triphosphate + 2 Adenosyl cobyrinate a,c diamide + [Oxidized NADPH---hemoprotein reductase] (R12184, EC 2.5.1.17). Catalysed by cob(I)alamin adenosyltransferase: K60_014110; cob(I)alamin adenosyltransferase: K60_029480.
(2) Adenosyl cobyrinate a,c diamide <=> Adenosyl cobyrinate hexaamide. Adenosyl cobyrinate a,c diamide + 4 L-Glutamine + 4 ATP + 4 H2O <=> Adenosyl cobyrinate hexaamide + 4 L-Glutamate + 4 Orthophosphate + 4 ADP (R05225, EC 6.3.5.10). Catalysed by adenosylcobyric acid synthase: K60_002770.
(3) Adenosyl cobyrinate hexaamide <=> Adenosyl cobinamide. ATP + Adenosyl cobyrinate hexaamide + (R)-1-Aminopropan-2-ol <=> ADP + Orthophosphate + Adenosyl cobinamide (R07302, EC 6.3.1.10). Catalysed by adenosylcobinamide-phosphate synthase: K60_023200.
(4) Adenosyl cobinamide <=> Adenosyl cobinamide phosphate. Adenosyl cobinamide + ATP <=> Adenosyl cobinamide phosphate + ADP (R05221, EC 2.7.1.156). Catalysed by adenosylcobinamide kinase / adenosylcobinamide-phosphate guanylyltransferase: K60_002760. Alternatively: Adenosyl cobinamide + GTP <=> Adenosyl cobinamide phosphate + GDP (R06558, EC 2.7.1.156). Catalysed by adenosylcobinamide kinase / adenosylcobinamide-phosphate guanylyltransferase: K60_002760.
* Alternative to steps 3-4: Adenosyl cobyrinate hexaamide <=> Adenosyl cobinamide phosphate. Adenosyl cobyrinate hexaamide + D-1-Aminopropan-2-ol O-phosphate + ATP <=> Adenosyl cobinamide phosphate + ADP + Orthophosphate (R06529, EC 6.3.1.10). Catalysed by adenosylcobinamide-phosphate synthase: K60_023200.
(5) Adenosyl cobinamide phosphate <=> Adenosine-GDP-cobinamide. Adenosyl cobinamide phosphate + GTP <=> Adenosine-GDP-cobinamide + Diphosphate (R05222, EC 2.7.7.62). Catalysed by adenosylcobinamide kinase / adenosylcobinamide-phosphate guanylyltransferase: K60_002760.
(6) New starting compound: Dimethylbenzimidazole <=> N1-(5-Phospho-alpha-D-ribosyl)-5,6-dimethylbenzimidazole. Nicotinate D-ribonucleotide + Dimethylbenzimidazole <=> Nicotinate + N1-(5-Phospho-alpha-D-ribosyl)-5,6-dimethylbenzimidazole + H+ (R04148, EC 2.4.2.21). Catalysed by nicotinate-nucleotide--dimethylbenzimidazole phosphoribosyltransferase: K60_022890.
(7) N1-(5-Phospho-alpha-D-ribosyl)-5,6-dimethylbenzimidazole <=> alpha-Ribazole. N1-(5-Phospho-alpha-D-ribosyl)-5,6-dimethylbenzimidazole + H2O <=> alpha-Ribazole + Orthophosphate (R04594, EC 3.1.3.73). Catalysed by ribonuclease H / adenosylcobalamin/alpha-ribazole phosphatase: K60_023120.
(8) Adenosine-GDP-cobinamide + alpha-Ribazole <=> Cobamide coenzyme. Cobamide coenzyme + GMP <=> Adenosine-GDP-cobinamide + alpha-Ribazole (R05223, EC 2.7.8.26). Catalysed by adenosylcobinamide-GDP ribazoletransferase: K60_022900.

Gluconeogenesis, oxaloacetate => fructose-6P (module M00003, complete in this genome):
(1) Oxaloacetate <=> Phosphoenolpyruvate. GTP + Oxaloacetate <=> GDP + Phosphoenolpyruvate + CO2 (R00431, EC 4.1.1.32). Catalysed by phosphoenolpyruvate carboxykinase (GTP): K60_002320. Alternatively: ITP + Oxaloacetate <=> IDP + Phosphoenolpyruvate + CO2 (R00726, EC 4.1.1.32). Catalysed by phosphoenolpyruvate carboxykinase (GTP): K60_002320.
(2) Phosphoenolpyruvate <=> 2-Phospho-D-glycerate. Reaction R00658 (K60_010950), as in step 9 of module M00001.
(3) 2-Phospho-D-glycerate <=> 3-Phospho-D-glycerate. Reaction R01518 (K60_005160), as in step 8 of module M00001.
(4) 3-Phospho-D-glycerate <=> 3-Phospho-D-glyceroyl phosphate. Reaction R01512 (K60_015390), as in step 7 of module M00001.
(5) 3-Phospho-D-glyceroyl phosphate <=> D-Glyceraldehyde 3-phosphate. Reaction R01061 (K60_015380), as in step 6 of module M00001.
(6) D-Glyceraldehyde 3-phosphate <=> Glycerone phosphate. Reaction R01015 (K60_015400), as in step 5 of module M00001.
(7) Glycerone phosphate + D-Glyceraldehyde 3-phosphate <=> D-Fructose 1,6-bisphosphate. Reaction R01068 (K60_003830), as in step 4 of module M00001.
(8) D-Fructose 1,6-bisphosphate <=> D-Fructose 6-phosphate. D-Fructose 1,6-bisphosphate + H2O <=> D-Fructose 6-phosphate + Orthophosphate (R00762, EC 3.1.3.11). Catalysed by fructose-1,6-bisphosphatase II: K60_011840; fructose-bisphosphatase: K60_040740.

C5 isoprenoid biosynthesis, non-mevalonate pathway (module M00096, complete in this genome):
(1) D-Glyceraldehyde 3-phosphate + Pyruvate <=> 1-Deoxy-D-xylulose 5-phosphate. Pyruvate + D-Glyceraldehyde 3-phosphate <=> 1-Deoxy-D-xylulose 5-phosphate + CO2 (R05636, EC 2.2.1.7). Catalysed by 1-deoxy-D-xylulose-5-phosphate synthase: K60_027740, K60_035180.
(2) 1-Deoxy-D-xylulose 5-phosphate <=> 2-C-Methyl-D-erythritol 4-phosphate. 2-C-Methyl-D-erythritol 4-phosphate + NADP+ <=> 1-Deoxy-D-xylulose 5-phosphate + NADPH + H+ (R05688, EC 1.1.1.267). Catalysed by 1-deoxy-D-xylulose-5-phosphate reductoisomerase: K60_029720.
(3) 2-C-Methyl-D-erythritol 4-phosphate <=> 4-(Cytidine 5'-diphospho)-2-C-methyl-D-erythritol. 2-C-Methyl-D-erythritol 4-phosphate + CTP <=> 4-(Cytidine 5'-diphospho)-2-C-methyl-D-erythritol + Diphosphate (R05633, EC 2.7.7.60). Catalysed by 2-C-methyl-D-erythritol 4-phosphate cytidylyltransferase: K60_037210.
(4) 4-(Cytidine 5'-diphospho)-2-C-methyl-D-erythritol <=> 2-Phospho-4-(cytidine 5'-diphospho)-2-C-methyl-D-erythritol. 4-(Cytidine 5'-diphospho)-2-C-methyl-D-erythritol + ATP <=> 2-Phospho-4-(cytidine 5'-diphospho)-2-C-methyl-D-erythritol + ADP (R05634, EC 2.7.1.148). Catalysed by 4-diphosphocytidyl-2-C-methyl-D-erythritol kinase: K60_010830.
(5) 2-Phospho-4-(cytidine 5'-diphospho)-2-C-methyl-D-erythritol <=> 2-C-Methyl-D-erythritol 2,4-cyclodiphosphate. 2-Phospho-4-(cytidine 5'-diphospho)-2-C-methyl-D-erythritol <=> 2-C-Methyl-D-erythritol 2,4-cyclodiphosphate + CMP (R05637, EC 4.6.1.12). Catalysed by 2-C-methyl-D-erythritol 2,4-cyclodiphosphate synthase: K60_037200.
(6) 2-C-Methyl-D-erythritol 2,4-cyclodiphosphate <=> 1-Hydroxy-2-methyl-2-butenyl 4-diphosphate. 2-C-Methyl-D-erythritol 2,4-cyclodiphosphate + 2 Reduced ferredoxin <=> 1-Hydroxy-2-methyl-2-butenyl 4-diphosphate + H2O + 2 Oxidized ferredoxin (R08689, EC 1.17.7.1). Catalysed by (E)-4-hydroxy-3-methylbut-2-enyl-diphosphate synthase: K60_029700. Alternatively: 1-Hydroxy-2-methyl-2-butenyl 4-diphosphate + H2O + Oxidized flavodoxin <=> 2-C-Methyl-D-erythritol 2,4-cyclodiphosphate + Reduced flavodoxin (R10859, EC 1.17.7.3). Catalysed by (E)-4-hydroxy-3-methylbut-2-enyl-diphosphate synthase: K60_029700.
(7) 1-Hydroxy-2-methyl-2-butenyl 4-diphosphate <=> Isopentenyl diphosphate. 1-Hydroxy-2-methyl-2-butenyl 4-diphosphate + 2 Reduced ferredoxin + 2 H+ <=> Isopentenyl diphosphate + 2 Oxidized ferredoxin + H2O (R05884, EC 1.17.7.4). Catalysed by 4-hydroxy-3-methylbut-2-en-1-yl diphosphate reductase: K60_011950, K60_035190.
(8) Isopentenyl diphosphate <=> Dimethylallyl diphosphate (R01123, EC 5.3.3.2). Catalysed by isopentenyl-diphosphate Delta-isomerase: K60_018340.

Heme biosynthesis, bacteria, glutamyl-tRNA => coproporphyrin III => heme (module M00926, complete in this genome):
(1) L-Glutamyl-tRNA(Glu) <=> (S)-4-Amino-5-oxopentanoate. L-Glutamyl-tRNA(Glu) + NADPH + H+ <=> (S)-4-Amino-5-oxopentanoate + tRNA(Glu) + NADP+ (R04109, EC 1.2.1.70). Catalysed by glutamyl-tRNA reductase: K60_005390.
(2) (S)-4-Amino-5-oxopentanoate <=> 5-Aminolevulinate. 5-Aminolevulinate <=> (S)-4-Amino-5-oxopentanoate (R02272, EC 5.4.3.8). Catalysed by glutamate-1-semialdehyde 2,1-aminomutase: K60_005550.
(3) 5-Aminolevulinate <=> Porphobilinogen. 2 5-Aminolevulinate <=> Porphobilinogen + 2 H2O (R00036, EC 4.2.1.24). Catalysed by porphobilinogen synthase: K60_005420.
(4) Porphobilinogen <=> Hydroxymethylbilane. 4 Porphobilinogen + H2O <=> Hydroxymethylbilane + 4 Ammonia (R00084, EC 2.5.1.61). Catalysed by hydroxymethylbilane synthase: K60_005400.
(5) Hydroxymethylbilane <=> Uroporphyrinogen III. Hydroxymethylbilane <=> Uroporphyrinogen III + H2O (R03165, EC 4.2.1.75). Catalysed by uroporphyrinogen-III synthase: K60_002810; uroporphyrinogen III methyltransferase / synthase: K60_005410.
(6) Uroporphyrinogen III <=> Coproporphyrinogen III. Uroporphyrinogen III <=> Coproporphyrinogen III + 4 CO2 (R03197, EC 4.1.1.37). Catalysed by uroporphyrinogen decarboxylase: K60_027700.
(7) Coproporphyrinogen III <=> Coproporphyrin III. Coproporphyrinogen III + 3 Oxygen <=> Coproporphyrin III + 3 Hydrogen peroxide (R04178, EC 1.3.3.15). Catalysed by protoporphyrinogen/coproporphyrinogen III oxidase: K60_027690.
(8) Coproporphyrin III <=> Fe-coproporphyrin III. Fe-coproporphyrin III + 2 H+ <=> Coproporphyrin III + Fe2+ (R11329, EC 4.99.1.9). Catalysed by protoporphyrin/coproporphyrin ferrochelatase: K60_015920.
(9) Fe-coproporphyrin III <=> Heme. Fe-coproporphyrin III + 2 Hydrogen peroxide <=> Heme + 2 CO2 + 4 H2O (R11522, EC 1.3.98.5). Catalysed by hydrogen peroxide-dependent heme synthase: K60_027680.

Deoxyribonucleotide biosynthesis, ADP/GDP/CDP/UDP => dATP/dGTP/dCTP/dUTP (module M00053, complete in this genome):
(1) ADP <=> dADP. dADP + Thioredoxin disulfide + H2O <=> Thioredoxin + ADP (R02017, EC 1.17.4.1). Catalysed by ribonucleoside-diphosphate reductase alpha chain: K60_006040, K60_031640; ribonucleoside-diphosphate reductase beta chain: K60_002540, K60_031610.
(2) dADP <=> dATP. ATP + dADP <=> ADP + dATP (R01137, EC 2.7.4.6). Catalysed by nucleoside-diphosphate kinase: K60_025410.
(3) New starting compound: GDP <=> dGDP. dGDP + Thioredoxin disulfide + H2O <=> GDP + Thioredoxin (R02019, EC 1.17.4.1). Catalysed by ribonucleoside-diphosphate reductase alpha chain: K60_006040, K60_031640; ribonucleoside-diphosphate reductase beta chain: K60_002540, K60_031610.
(4) dGDP <=> dGTP. ATP + dGDP <=> ADP + dGTP (R01857, EC 2.7.4.6). Catalysed by nucleoside-diphosphate kinase: K60_025410.
(5) New starting compound: CDP <=> dCDP. dCDP + Thioredoxin disulfide + H2O <=> Thioredoxin + CDP (R02024, EC 1.17.4.1). Catalysed by ribonucleoside-diphosphate reductase alpha chain: K60_006040, K60_031640; ribonucleoside-diphosphate reductase beta chain: K60_002540, K60_031610.
(6) dCDP <=> dCTP. ATP + dCDP <=> ADP + dCTP (R02326, EC 2.7.4.6). Catalysed by nucleoside-diphosphate kinase: K60_025410.
(7) New starting compound: UDP <=> dUDP. dUDP + Thioredoxin disulfide + H2O <=> Thioredoxin + UDP (R02018, EC 1.17.4.1). Catalysed by ribonucleoside-diphosphate reductase alpha chain: K60_006040, K60_031640; ribonucleoside-diphosphate reductase beta chain: K60_002540, K60_031610.
(8) dUDP <=> dUTP. ATP + dUDP <=> ADP + dUTP (R02331, EC 2.7.4.6). Catalysed by nucleoside-diphosphate kinase: K60_025410.

Siroheme biosynthesis, glutamyl-tRNA => siroheme (module M00846, complete in this genome):
(1) L-Glutamyl-tRNA(Glu) <=> (S)-4-Amino-5-oxopentanoate. Reaction R04109 (K60_005390), as in step 1 of module M00926.
(2) (S)-4-Amino-5-oxopentanoate <=> 5-Aminolevulinate. Reaction R02272 (K60_005550), as in step 2 of module M00926.
(3) 5-Aminolevulinate <=> Porphobilinogen. Reaction R00036 (K60_005420), as in step 3 of module M00926.
(4) Porphobilinogen <=> Hydroxymethylbilane. Reaction R00084 (K60_005400), as in step 4 of module M00926.
(5) Hydroxymethylbilane <=> Uroporphyrinogen III. Reaction R03165 (K60_002810, K60_005410), as in step 5 of module M00926.
(6) Uroporphyrinogen III <=> Precorrin 2. 2 S-Adenosyl-L-methionine + Uroporphyrinogen III <=> 2 S-Adenosyl-L-homocysteine + Precorrin 2 (R03194, EC 2.1.1.107). Catalysed by uroporphyrin-III C-methyltransferase / precorrin-2 dehydrogenase / sirohydrochlorin ferrochelatase: K60_029460; uroporphyrinogen III methyltransferase / synthase: K60_005410.
(7) Precorrin 2 <=> Sirohydrochlorin. Precorrin 2 + NAD+ <=> Sirohydrochlorin + NADH + H+ (R03947, EC 1.3.1.76). Catalysed by uroporphyrin-III C-methyltransferase / precorrin-2 dehydrogenase / sirohydrochlorin ferrochelatase: K60_029460.
(8) Sirohydrochlorin <=> Siroheme. Siroheme + 2 H+ <=> Fe2+ + Sirohydrochlorin (R02864, EC 4.99.1.4). Catalysed by uroporphyrin-III C-methyltransferase / precorrin-2 dehydrogenase / sirohydrochlorin ferrochelatase: K60_029460.

Methylcitrate cycle (module M00982, complete in this genome):
(1) Oxaloacetate + Propanoyl-CoA <=> 2-Methylcitrate. 2-Methylcitrate + CoA <=> Propanoyl-CoA + Oxaloacetate + H2O (R00931, EC 2.3.3.5). Catalysed by 2-methylcitrate synthase: K60_012170.
(2) 2-Methylcitrate <=> 2-Methyl-trans-aconitate. Reaction R11263.
(3) 2-Methyl-trans-aconitate <=> (Z)-But-2-ene-1,2,3-tricarboxylate. Reaction R11264.
* Alternative to steps 2-3: 2-Methylcitrate <=> (Z)-But-2-ene-1,2,3-tricarboxylate. 2-Methylcitrate <=> (Z)-But-2-ene-1,2,3-tricarboxylate + H2O (R04424, EC 4.2.1.79). Catalysed by 2-methylcitrate dehydratase: K60_012160.
(4) (Z)-But-2-ene-1,2,3-tricarboxylate <=> (2S,3R)-3-Hydroxybutane-1,2,3-tricarboxylate. (2S,3R)-3-Hydroxybutane-1,2,3-tricarboxylate <=> (Z)-But-2-ene-1,2,3-tricarboxylate + H2O (R04425, EC 4.2.1.99). Catalysed by aconitate hydratase A / 2-methylisocitrate dehydratase: K60_015820.
(5) (2S,3R)-3-Hydroxybutane-1,2,3-tricarboxylate <=> Succinate. (2S,3R)-3-Hydroxybutane-1,2,3-tricarboxylate <=> Pyruvate + Succinate (R00409, EC 4.1.3.30). Catalysed by isocitrate/methylisocitrate lyase: K60_004930, K60_020080.
(6) Succinate <=> Fumarate. Reaction R02164 (K60_002700, K60_034500, K60_002690, K60_034510, K60_034480, K60_034490, K60_016510, K60_016520), as in step 8 of module M00009.
(7) Fumarate <=> (S)-Malate. Reaction R01082 (K60_011830), as in step 9 of module M00009.
(8) (S)-Malate <=> Oxaloacetate. Reaction R00342 (K60_013310), as in step 10 of module M00009. Alternatively: Reaction R00361 (K60_029510), as in step 10 of module M00009.

Pyrimidine deoxyribonucleotide biosynthesis, UDP => dTTP (module M00938, complete in this genome):
(1) UDP <=> dUDP. Reaction R02018 (K60_006040, K60_031640, K60_002540, K60_031610), as in step 7 of module M00053.
(2) dUDP <=> dUTP. Reaction R02331 (K60_025410), as in step 8 of module M00053.
(3) dUTP <=> dUMP. dUTP + H2O <=> dUMP + Diphosphate (R02100, EC 3.6.1.23). Catalysed by dUTP diphosphatase: K60_027890.
(4) dUMP <=> dTMP. dUMP + 5,10-Methylenetetrahydrofolate <=> Dihydrofolate + dTMP (R02101, EC 2.1.1.45). Catalysed by thymidylate synthase: K60_028590. Alternatively: 5,10-Methylenetetrahydrofolate + dUMP + NADPH + H+ <=> Tetrahydrofolate + dTMP + NADP+ (R06613, EC 2.1.1.148). Catalysed by thymidylate synthase (FAD): K60_028480.
(5) dTMP <=> dTDP. ATP + dTMP <=> ADP + dTDP (R02094, EC 2.7.4.9). Catalysed by dTMP kinase: K60_033760.
(6) dTDP <=> dTTP. ATP + dTDP <=> ADP + dTTP (R02093, EC 2.7.4.6). Catalysed by nucleoside-diphosphate kinase: K60_025410.
